Path2Models BMID000000141106: Nicotinate and nicotinamide metabolism
Organism: Shewanella woodyi (strain ATCC 51908 / MS32)
27 reactions and 33 genes.
The model assigns no subsystems; reactions are grouped by the KEGG pathway of their KEGG reaction, so a group may be only a fragment of its pathway. Arrows are two-way because the pipeline did not curate directions.

reaction | equation | compartment | EC | gene rule | PMID
MNXR3385_i: Maleate cis-trans-isomerase | fumarate(2-) <-> maleate(2-) | intracellular | 5.2.1.1 | Swoo_0109 | -
MNXR3386_i: maleamate amidohydrolase | H2O + maleamate <-> maleate(2-) + NH4(+) | intracellular | 3.5.1.107 | - | -
MNXR3769_i: deamido-NAD+:ammonia ligase (AMP-forming) | H(+) + diphosphate(3-) + AMP + NAD(+) <-> NH4(+) + ATP + deamido-NAD(2-) | intracellular | 6.3.1.5, 6.3.5.1 | Swoo_2791 or MetaCyc_GI2C_2883_MONOMER | -
MNXR3836_i: ATP:nicotinamide-nucleotide adenylyltransferase | H(+) + nicotinate beta-D-ribonucleotide + ATP <-> diphosphate(3-) + deamido-NAD(2-) | intracellular | 2.7.7.1, 2.7.7.18 | Swoo_3705 or MetaCyc_GI2C_3832_MONOMER | -
MNXR33034_i: Deamido-NAD+:L-glutamine amido-ligase (AMP-forming) | H2O + ATP + deamido-NAD(2-) + L-glutamine zwitterion <-> H(+) + diphosphate(3-) + AMP + NAD(+) + L-glutamate | intracellular | 6.3.1.5, 6.3.5.1 | Swoo_2791 or MetaCyc_GI2C_2883_MONOMER | -
MNXR3827_i: ATP:nicotinamide-nucleotide adenylyltransferase | H(+) + ATP + beta-nicotinamide D-ribonucleotide <-> diphosphate(3-) + NAD(+) | intracellular | 2.7.7.1, 2.7.7.18 | Swoo_3705 | -
MNXR3759_i: ATP:NAD+ 2'-phosphotransferase | H(+) + NADP(+) + ADP <-> ATP + NAD(+) | intracellular | 2.7.1.23 | Swoo_3480 or Swoo_2830 or Swoo_2831 or MetaCyc_GI2C_3113_MONOMER or MetaCyc_GI2C_3595_MONOMER | -
MNXR3771_i: NADPH:NAD+ oxidoreductase | NADPH + NAD(+) <-> NADH(2-) + NADP(+) | intracellular | 1.6.1.1, 1.6.1.2 | Swoo_2830 or Swoo_2831 or Swoo_3480 or MetaCyc_GI2C_2929_MONOMER or MetaCyc_GI2C_2928_MONOMER | -
MNXR55081_i: L-aspartate:NAD+ oxidoreductase (deaminating) | H(+) + H(+) + NADH(2-) + Iminoaspartate <-> L-aspartate(1-) + NAD(+) | intracellular | 1.4.1.21 | Swoo_1236 | -
MNXR55085_i: L-aspartate:oxygen oxidoreductase | H(+) + hydrogen peroxide + Iminoaspartate <-> dioxygen + L-aspartate(1-) | intracellular | 1.4.3.16 | Swoo_1236 or MetaCyc_GI2C_1254_MONOMER | -
MNXR60407_i: L-aspartate:NADP+ oxidoreductase (deaminating) | H(+) + H(+) + Iminoaspartate + NADPH <-> L-aspartate(1-) + NADP(+) | intracellular | 1.4.1.21 | Swoo_1236 | -
MNXR3767_i: NADP+ 2'-phosphohydrolase | H2O + NADP(+) <-> NAD(+) + phosphate | intracellular | 3.1.3.- | - | -
MNXR61159_i: 6-hydroxy-3-succinoylpyridine hydrolase | 2 H(+) + 2 NADH(2-) + dioxygen + 4-(6-hydroxypyridin-3-yl)-4-oxobutanoate <-> 4-oxobutanoate + H2O + 2 NAD(+) + pyridine-2,5-diol | intracellular | 1.14.13.163, 3.7.1.- | - | -
MNXR4551_i: 2,5-dihydroxypyridine:oxygen 5,6-oxidoreductase | H(+) + N-formylmaleamate <-> dioxygen + pyridine-2,5-diol | intracellular | 1.13.11.9 | - | -
MNXR3760_i: NAD nucleosidase, mitochondrial | H2O + NAD(+) <-> H(+) + nicotinamide + ADP-D-ribose | intracellular | 3.2.2.5, 3.2.2.6, 3.5.1.- | - | -
MNXR4360_i: N-Ribosylnicotinamide:orthophosphate ribosyltransferase | H(+) + nicotinamide + alpha-D-ribose 1-phosphate(2-) <-> beta-nicotinamide D-riboside + phosphate | intracellular | 2.4.2.1 | Swoo_3422 or Swoo_3546 or Swoo_3884 | -
MNXR15016_i: Nicotinamide ribonucleotide phosphohydrolase | H2O + beta-nicotinamide D-ribonucleotide <-> beta-nicotinamide D-riboside + phosphate | intracellular | 3.1.3.5 | Swoo_1539 or Swoo_1951 or Swoo_1952 or Swoo_2265 or Swoo_3345 or MetaCyc_GI2C_1998_MONOMER or MetaCyc_GI2C_1997_MONOMER or MetaCyc_GI2C_2285_MONOMER | -
MNXR55768_i: Nicotinamide D-ribonucleotide phosphoribohydrolase | H2O + beta-nicotinamide D-ribonucleotide <-> H(+) + nicotinamide + D-ribose 5-phosphate | intracellular | 3.2.2.14 | - | -
MNXR3835_i: Nicotinamide amidohydrolase | H2O + nicotinamide <-> NH4(+) + nicotinate | intracellular | 3.5.1.19 | MetaCyc_GI2C_235_MONOMER or MetaCyc_GI2C_4172_MONOMER | -
MNXR3856_i: Nicotinate D-ribonucleoside:orthophosphate ribosyltransferase | H(+) + nicotinate + alpha-D-ribose 1-phosphate(2-) <-> beta-D-ribosylnicotinate + phosphate | intracellular | 2.4.2.1 | Swoo_3422 or Swoo_3546 or Swoo_3884 | -
MNXR3870_i: Nicotinate D-ribonucleotide phosphohydrolase | nicotinate beta-D-ribonucleotide + H2O <-> beta-D-ribosylnicotinate + phosphate | intracellular | 3.1.3.5 | Swoo_1539 or Swoo_1951 or Swoo_1952 or Swoo_2265 or Swoo_3345 | -
MNXR55749_i: Nicotinate D-ribonucleotide:diphosphate phosphoribosyltransferase | H(+) + nicotinate + 5-phosphoribosyl diphosphate <-> diphosphate(3-) + nicotinate beta-D-ribonucleotide | intracellular | 2.4.2.11 | - | -
MNXR55770_i: Nicotinate-nucleotide:pyrophosphate phosphoribosyltransferase (carboxylating) | 2 H(+) + 5-phosphoribosyl diphosphate + quinolinate(2-) <-> diphosphate(3-) + CO(2) + nicotinate beta-D-ribonucleotide | intracellular | 2.4.2.19 | Swoo_0315 or MetaCyc_GI2C_324_MONOMER | -
MNXR3828_i: Nicotinamide-D-ribonucleotide amidohydrolase | H2O + beta-nicotinamide D-ribonucleotide <-> NH4(+) + nicotinate beta-D-ribonucleotide | intracellular | 3.5.1.42 | MetaCyc_GI2C_337_MONOMER | -
MNXR3745_i: NAD+ phosphohydrolase | H2O + NAD(+) <-> 2 H(+) + AMP + beta-nicotinamide D-ribonucleotide | intracellular | 3.6.1.22, 3.6.1.9, 6.5.1.2 | MetaCyc_GI2C_1562_MONOMER | -
MNXR55871_i: glycerone phosphate:iminosuccinate alkyltransferase (cyclizing) | Iminoaspartate + glycerone phosphate <-> 2 H2O + quinolinate(2-) + phosphate | intracellular | 2.5.1.72 | Swoo_2281 or MetaCyc_GI2C_2334_MONOMER | -
MNXR3811_i: N-formylmaleamic acid amidohydrolase | H2O + N-formylmaleamate <-> H(+) + formate + maleamate | intracellular | 3.5.1.106 | - | -

Genes: Swoo_0109, Swoo_1236, MetaCyc_GI2C_1254_MONOMER, Swoo_2281, MetaCyc_GI2C_2334_MONOMER, Swoo_0315, MetaCyc_GI2C_324_MONOMER, Swoo_1539, Swoo_1951, Swoo_1952, Swoo_2265, Swoo_3345, Swoo_3422, Swoo_3546, Swoo_3884, Swoo_3705, MetaCyc_GI2C_3832_MONOMER, Swoo_2791, MetaCyc_GI2C_2883_MONOMER, MetaCyc_GI2C_1998_MONOMER, MetaCyc_GI2C_1997_MONOMER, MetaCyc_GI2C_2285_MONOMER, Swoo_3480, Swoo_2830, Swoo_2831, MetaCyc_GI2C_3113_MONOMER, MetaCyc_GI2C_3595_MONOMER, MetaCyc_GI2C_2929_MONOMER, MetaCyc_GI2C_2928_MONOMER, MetaCyc_GI2C_1562_MONOMER, MetaCyc_GI2C_337_MONOMER, MetaCyc_GI2C_235_MONOMER, MetaCyc_GI2C_4172_MONOMER